One subsystem of The Consensus Genome-Scale Metabolic Model of Yeast (hongzhonglu/digital_cell_course), a genome-scale metabolic model of Saccharomyces cerevisiae S288C: 12 reactions and 8 genes.

1. thiamin diphosphatase, EC 3.1.3.2
   2 H2O + TDP => H+ + 2 phosphate + thiamine  (extracellular)
   Genes: PHO3
   MetaNetX MNXR138860
   Note: MetaNetX ID curated (PR #220)

2. thiamin phosphatase, EC 3.1.3.2
   H2O + TMP => phosphate + thiamine  (extracellular)
   Genes: PHO3
   KEGG R02135; MetaNetX MNXR104823

3. 4-amino-5-hydroxymethyl-2-methylpyrimidine synthetase
   5'-phosphoribosyl-5-aminoimidazole => 4-amino-5-hydroxymethyl-2-methylpyrimidine + glycolaldehyde + H+ + phosphate  (cytoplasm)
   Genes: THI5
   MetaNetX MNXR95632
   Note: model.S(601,2491) curated (PR #222)

4. hydroxymethylpyrimidine kinase (ATP), EC 2.7.1.49, 2.7.4.7
   4-amino-5-hydroxymethyl-2-methylpyrimidine + ATP => 4-amino-2-methyl-5-phosphomethylpyrimidine + ADP + H+  (cytoplasm)
   Genes: THI20 or THI21 or THI22
   KEGG R03471; MetaNetX MNXR100664

5. phosphomethylpyrimidine kinase, EC 2.7.1.49, 2.7.4.7
   4-amino-2-methyl-5-phosphomethylpyrimidine + ATP => 4-amino-2-methyl-5-diphosphomethylpyrimidine + ADP  (cytoplasm)
   Genes: THI20 or THI21 or THI22
   Evidence: PMID 10383756
   KEGG R04509; MetaNetX MNXR103045

6. thiamine-phosphate diphosphorylase, EC 2.5.1.3, 2.7.1.50
   4-amino-2-methyl-5-diphosphomethylpyrimidine + 4-methyl-5-(2-phosphonooxyethyl)thiazole + H+ => diphosphate + TMP  (cytoplasm)
   Genes: THI6
   KEGG R03223; MetaNetX MNXR104908

7. thiamine-phosphate kinase
   ATP + TMP => ADP + TDP  (cytoplasm)
   KEGG R00617; MetaNetX MNXR104907

8. thiaminase
   H2O + thiamine => 4-amino-5-hydroxymethyl-2-methylpyrimidine + 5-(2-hydroxyethyl)-4-methylthiazole + H+  (cytoplasm)
   KEGG R02133; MetaNetX MNXR104901

9. thiazole phosphate synthesis (ribose 5-phosphate)
   H+ + L-cysteine + L-glycine + O-acetyl-L-homoserine + ribose-5-phosphate => 4-methyl-5-(2-phosphonooxyethyl)thiazole + acetate + ammonium + CO2 + gamma-aminobutyrate + 3 H2O + pyruvate  (cytoplasm)
   MetaNetX MNXR104860

10. thiazole phosphate synthesis (xylulose 5-phosphate)
   D-xylulose 5-phosphate + H+ + L-cysteine + L-glycine + O-acetyl-L-homoserine => 4-methyl-5-(2-phosphonooxyethyl)thiazole + acetate + ammonium + CO2 + gamma-aminobutyrate + 3 H2O + pyruvate  (cytoplasm)
   MetaNetX MNXR104859

11. L-cysteine:sulfur-acceptor sulfurtransferase, EC 2.8.1.7
   (sulfur carrier)-H + L-cysteine <=> L-alanine + (sulfur carrier)-SH  (mitochondrion)
   Genes: NFS1
   KEGG R11528; MetaNetX MNXR114822
   Note: added after new annotation (PR #142)

12. farnesyl diphosphatase, EC 3.1.7.6
   farnesyl diphosphate + H2O => diphosphate + farnesol  (cytoplasm)
   Genes: PHO8
   Note: New rxns from databases curation (PR #304)

Subsystem: Thiamine metabolism